Alanine, aspartate and glutamate metabolism in Streptococcus dysgalactiae subsp. equisimilis
Subsystem of 119602.564 (emmamglass/PATHGENN), a genome-scale metabolic model of Streptococcus dysgalactiae subsp. equisimilis. It holds 14 reactions and 17 genes.
The model file names no subsystems; reactions are grouped by the subsystem or pathway that their identifiers have in BiGG, VMH, KEGG or MetaCyc, so a group may be only a fragment of its pathway.
Gene identifiers with a prefix, such as sdc:SDSE_1177, appear to be sequence matches in KEGG and can belong to other species.

- 4-Oxobutanoate + H2O + NADP <-> NADPH + Succinate + 2 H+ in the cytosol. Succinate-Semialdehyde Dehydrogenase (Nad(P)+) (EC 1.2.1.16, 1.2.1.79), encoded by sdc:SDSE_1177.
- H2O + NAD + 4-Oxobutanoate <-> NADH + Succinate + 2 H+ in the cytosol. Succinate-semialdehyde dehydrogenase (EC 1.2.1.16, 1.2.1.24), encoded by sdc:SDSE_1177.
- 2-Oxoglutarate + L-Aspartate <-> L-Glutamate + Oxaloacetate in the cytosol. 2-oxoglutarate-glutamate aminotransferase (EC 2.6.1.1), encoded by nev:NTE_01950.
- ATP + NH3 + L-Glutamate -> ADP + Phosphate + L-Glutamine + H+ in the cytosol. Glutamate-Ammonia Ligase (EC 6.3.1.2), encoded by sda:GGS_1756.
- H2O + L-Glutamine -> NH3 + L-Glutamate in the cytosol. GLUN (EC 3.5.1.2, 3.5.1.38, 6.3.5.4), encoded by sda:GGS_0766 or sda:GGS_0767 or haxi:HAALTHF_04080n.
- 2-Oxoglutarate + L-Alanine <-> Pyruvate + L-Glutamate in the cytosol. ALT (EC 2.6.1.2), encoded by sds:SDEG_1849 or lrn:CMV25_06685.
- L-Glutamine + D-fructose-6-phosphate <-> L-Glutamate + D-Glucosamine phosphate in the cytosol. Glucosamine--Fructose-6-Phosphate Aminotransferase (Isomerizing) (EC 2.6.1.16), encoded by sdg:SDE12394_06070 or mas:Mahau_0167.
- H2O + NADP + L-Glutamate <-> NADPH + NH3 + 2-Oxoglutarate + H+ in the cytosol. Glutamate Dehydrogenase 2 (EC 1.4.1.3, 1.4.1.4), encoded by sds:SDEG_0823.
- L-Aspartate <-> Fumarate + NH3 in the cytosol. L-Aspartate ammonia-lyase (EC 3.5.1.38, 4.3.1.1), encoded by nev:NTE_00759.
- L-Argininosuccinate <-> L-Arginine + Fumarate in the cytosol. 2-(Nomega-L-arginino)succinate arginine-lyase (fumarate-forming) (EC 4.3.2.1), encoded by cbol:CGC65_22565.
- ATP + NH3 + L-Aspartate -> L-Asparagine + PPi + AMP + 2 H+ in the cytosol. L-Aspartate:ammonia ligase (AMP-forming) (EC 6.3.1.1, 6.3.5.4), encoded by sdg:SDE12394_08005.
- H2O + L-Asparagine -> NH3 + L-Aspartate in the cytosol. ASNN (EC 3.5.1.1, 3.5.1.38), encoded by lec:LGMK_02530 or sds:SDEG_1852.
- ATP + L-Aspartate + Citrulline -> PPi + AMP + 2 H+ + L-Argininosuccinate in the cytosol. L-Citrulline:L-aspartate ligase (AMP-forming) (EC 6.3.4.5), no gene assigned.
- 2-Oxo acid + L-Asparagine <-> 2-Oxosuccinamate + L-Amino acid in the cytosol. L-Asparagine:2-oxo-acid aminotransferase (EC 2.6.1.14), encoded by sds:SDEG_0667.

Genes: nev:NTE_01950, sda:GGS_0766, sda:GGS_0767, haxi:HAALTHF_04080n, nev:NTE_00759, sdg:SDE12394_08005, sda:GGS_1756, lec:LGMK_02530, sds:SDEG_1852, sdc:SDSE_1177, sds:SDEG_1849, lrn:CMV25_06685, sdg:SDE12394_06070, mas:Mahau_0167, sds:SDEG_0667, cbol:CGC65_22565, sds:SDEG_0823